N-glycan degradation in Acinetobacter pittii CIP 70 29
Subsystem of AGORA2 Acinetobacter pittii CIP 70 29, a genome-scale metabolic model of Acinetobacter pittii CIP 70 29, version 2.01. It holds 4 reactions and 4 genes.

reaction | equation | compartment | EC | gene rule | PMID
ANANBGANANT: CMP-N-acetylneuraminate:alpha-N-acetylneuraminyl-2,3-beta-D-galactoside alpha-2,8-N-acetylneuraminyltransferase | CMP-N-acetyl-beta-neuraminate(2-) + alpha-N-acetylneuraminosyl-(2->3)-beta-D-galactosyl-(1->4)-beta-D-glucosylceramide(1-) <-> CMP + GD3 + H+ | cytosol | - | F928_RS05300 | -
ANANGAANT: CMP-N-acetylneuraminate:alpha-N-acetylneuraminyl-2,3-beta-D-galactoside alpha-2,8-N-acetylneuraminyltransferase | alpha-N-Acetylneuraminyl-2,3-beta-D-galactosyl-R + CMP-N-acetyl-beta-neuraminate(2-) <-> alpha-N-Acetylneuraminyl-2,8-alpha-N-acetylneuraminyl-2,3-beta-D- galactosyl-R + CMP + H+ | cytosol | - | F928_RS05300 | -
BGALPPH: beta-L-galactose-1-phosphate phosphohydrolase | D-galactopyranose 1-phosphate + H2O <-> L-Galactose + phosphate | cytosol | - | WP_002120404.1 | -
GALGGT: UDP-alpha-D-galactose:D-galactosyl-(1->4)-beta-D-glucosyl-R 3-beta-galactosyltransferase | D-Galactosyl-1,4-beta-D-glucosyl-R + UDP-D-galactose(2-) <-> D-Galactosyl-1,3-beta-D-galactosyl-1,4-beta-D-glucosyl-R + H+ + UDP | cytosol | - | WP_002122187.1 or F928_RS13430 | -